# 2-Oxocarboxylic acid metabolism - Sagittula sp. P11
KEGG pathway sagu01210
Organism: Sagittula sp. P11 (Prokaryotes > Bacteria > Alphaproteobacteria > Sagittula)
Projected from a reference pathway through KEGG orthologs, so not all of it need apply to this organism.
Class: Pathway map

Valine/isoleucine biosynthesis, pyruvate => valine / 2-oxobutanoate => isoleucine (module M00019, complete in this genome):
1) Pyruvate => (S)-2-Acetolactate. (S)-2-Acetolactate + CO2 <=> 2 Pyruvate (R00226, EC 2.2.1.6). Catalysed by acetolactate synthase I/II/III large subunit: CDO87_02435, CDO87_18550, CDO87_20545, CDO87_26100; acetolactate synthase I/III small subunit: CDO87_20535.
2) (S)-2-Acetolactate <=> 3-Hydroxy-3-methyl-2-oxobutanoic acid (R05071, EC 1.1.1.86). Catalysed by ketol-acid reductoisomerase: CDO87_01515.
3) 3-Hydroxy-3-methyl-2-oxobutanoic acid => (R)-2,3-Dihydroxy-3-methylbutanoate. (R)-2,3-Dihydroxy-3-methylbutanoate + NADP+ <=> 3-Hydroxy-3-methyl-2-oxobutanoic acid + NADPH + H+ (R04440, EC 1.1.1.86). Catalysed by ketol-acid reductoisomerase: CDO87_01515.
  Alternative to steps 2-3: (S)-2-Acetolactate => (R)-2,3-Dihydroxy-3-methylbutanoate. (R)-2,3-Dihydroxy-3-methylbutanoate + NADP+ <=> (S)-2-Acetolactate + NADPH + H+ (R04439, EC 1.1.1.86). Catalysed by ketol-acid reductoisomerase: CDO87_01515.
4) (R)-2,3-Dihydroxy-3-methylbutanoate => 3-Methyl-2-oxobutanoic acid. (R)-2,3-Dihydroxy-3-methylbutanoate <=> 3-Methyl-2-oxobutanoic acid + H2O (R04441, EC 4.2.1.9). Catalysed by dihydroxy-acid dehydratase: ilvD (CDO87_09330), CDO87_25825.
5) 3-Methyl-2-oxobutanoic acid <=> L-Valine. L-Valine + 2-Oxoglutarate <=> 3-Methyl-2-oxobutanoic acid + L-Glutamate (R01214, EC 2.6.1.42). Catalysed by branched-chain amino acid aminotransferase: CDO87_04640, CDO87_05125.
6) New starting compound: 2-Oxobutanoate => (S)-2-Aceto-2-hydroxybutanoate. Pyruvate + 2-Oxobutanoate <=> (S)-2-Aceto-2-hydroxybutanoate + CO2 (R08648, EC 2.2.1.6). Catalysed by acetolactate synthase I/II/III large subunit: CDO87_02435, CDO87_18550, CDO87_20545, CDO87_26100; acetolactate synthase I/III small subunit: CDO87_20535.
7) (S)-2-Aceto-2-hydroxybutanoate <=> (R)-3-Hydroxy-3-methyl-2-oxopentanoate (R05069, EC 1.1.1.86). Catalysed by ketol-acid reductoisomerase: CDO87_01515.
8) (R)-3-Hydroxy-3-methyl-2-oxopentanoate => (R)-2,3-Dihydroxy-3-methylpentanoate. (R)-2,3-Dihydroxy-3-methylpentanoate + NADP+ <=> (R)-3-Hydroxy-3-methyl-2-oxopentanoate + NADPH + H+ (R05068, EC 1.1.1.86). Catalysed by ketol-acid reductoisomerase: CDO87_01515.
9) (R)-2,3-Dihydroxy-3-methylpentanoate => (S)-3-Methyl-2-oxopentanoic acid. (R)-2,3-Dihydroxy-3-methylpentanoate <=> (S)-3-Methyl-2-oxopentanoic acid + H2O (R05070, EC 4.2.1.9). Catalysed by dihydroxy-acid dehydratase: ilvD, CDO87_25825.
10) (S)-3-Methyl-2-oxopentanoic acid <=> L-Isoleucine. L-Isoleucine + 2-Oxoglutarate <=> (S)-3-Methyl-2-oxopentanoic acid + L-Glutamate (R02199, EC 2.6.1.42). Catalysed by branched-chain amino acid aminotransferase: CDO87_04640, CDO87_05125.

Citrate cycle, first carbon oxidation, oxaloacetate => 2-oxoglutarate (module M00010, complete in this genome):
1) Oxaloacetate + Acetyl-CoA => Citrate. Citrate + CoA <=> Acetyl-CoA + H2O + Oxaloacetate (R00351, EC 2.3.3.1). Catalysed by citrate synthase: CDO87_14815, gltA (CDO87_22020), CDO87_24210, CDO87_24345.
2) Citrate => Isocitrate. Citrate <=> cis-Aconitate + H2O (R01325, EC 4.2.1.3). Catalysed by aconitate hydratase: acnA (CDO87_18465). Then: Isocitrate <=> cis-Aconitate + H2O (R01900, EC 4.2.1.3). Catalysed by aconitate hydratase: acnA. Alternatively: Citrate <=> Isocitrate (R01324, EC 4.2.1.3). Catalysed by aconitate hydratase: acnA.
3) Isocitrate => 2-Oxoglutarate. Isocitrate + NADP+ <=> Oxalosuccinate + NADPH + H+ (R01899, EC 1.1.1.42). Catalysed by isocitrate dehydrogenase: CDO87_07305, CDO87_21410. Then: Oxalosuccinate <=> 2-Oxoglutarate + CO2 (R00268, EC 1.1.1.42). Catalysed by isocitrate dehydrogenase: CDO87_07305, CDO87_21410. Alternatively: Isocitrate + NADP+ <=> 2-Oxoglutarate + CO2 + NADPH + H+ (R00267, EC 1.1.1.42). Catalysed by isocitrate dehydrogenase: CDO87_07305, CDO87_21410.

Ornithine biosynthesis, glutamate => ornithine (module M00028, complete in this genome):
1) L-Glutamate => N-Acetyl-L-glutamate. Acetyl-CoA + L-Glutamate <=> CoA + N-Acetyl-L-glutamate (R00259, EC 2.3.1.1). Catalysed by glutamate N-acetyltransferase / amino-acid N-acetyltransferase: CDO87_11345.
2) N-Acetyl-L-glutamate => N-Acetyl-L-glutamate 5-phosphate. ATP + N-Acetyl-L-glutamate <=> ADP + N-Acetyl-L-glutamate 5-phosphate (R02649, EC 2.7.2.8). Catalysed by acetylglutamate kinase: argB (CDO87_07785).
3) N-Acetyl-L-glutamate 5-phosphate => N-Acetyl-L-glutamate 5-semialdehyde. N-Acetyl-L-glutamate 5-semialdehyde + Orthophosphate + NADP+ <=> N-Acetyl-L-glutamate 5-phosphate + NADPH + H+ (R03443, EC 1.2.1.38). Catalysed by N-acetyl-gamma-glutamyl-phosphate reductase: CDO87_00635.
4) N-Acetyl-L-glutamate 5-semialdehyde => N-Acetylornithine. N-Acetylornithine + 2-Oxoglutarate <=> N-Acetyl-L-glutamate 5-semialdehyde + L-Glutamate (R02283, EC 2.6.1.11). Catalysed by acetylornithine/N-succinyldiaminopimelate aminotransferase: CDO87_14510.
5) N-Acetylornithine => L-Ornithine. N-Acetylornithine + H2O <=> Acetate + L-Ornithine (R00669, EC 3.5.1.16). Catalysed by acetylornithine deacetylase: argE (CDO87_00480), argE (CDO87_11780), CDO87_21050. Alternatively: N-Acetylornithine + L-Glutamate <=> L-Ornithine + N-Acetyl-L-glutamate (R02282, EC 2.3.1.35). Catalysed by glutamate N-acetyltransferase / amino-acid N-acetyltransferase: CDO87_11345.

Leucine biosynthesis, 2-oxoisovalerate => 2-oxoisocaproate (module M00432, complete in this genome):
1) 3-Methyl-2-oxobutanoic acid + Acetyl-CoA => alpha-Isopropylmalate. alpha-Isopropylmalate + CoA <=> Acetyl-CoA + 3-Methyl-2-oxobutanoic acid + H2O (R01213, EC 2.3.3.13). Catalysed by 2-isopropylmalate synthase: CDO87_00405, CDO87_10790.
2) alpha-Isopropylmalate => (2R,3S)-3-Isopropylmalate. alpha-Isopropylmalate <=> 2-Isopropylmaleate + H2O (R03968, EC 4.2.1.33). Catalysed by 3-isopropylmalate/(R)-2-methylmalate dehydratase large subunit: leuC (CDO87_09725); 3-isopropylmalate/(R)-2-methylmalate dehydratase small subunit: leuD (CDO87_09715). Then: (2R,3S)-3-Isopropylmalate <=> 2-Isopropylmaleate + H2O (R04001, EC 4.2.1.33). Catalysed by 3-isopropylmalate/(R)-2-methylmalate dehydratase large subunit: leuC; 3-isopropylmalate/(R)-2-methylmalate dehydratase small subunit: leuD.
3) (2R,3S)-3-Isopropylmalate => 4-Methyl-2-oxopentanoate. (2R,3S)-3-Isopropylmalate + NAD+ <=> (2S)-2-Isopropyl-3-oxosuccinate + NADH + H+ (R04426, EC 1.1.1.85). Catalysed by 3-isopropylmalate dehydrogenase: leuB (CDO87_09685). Then: 4-Methyl-2-oxopentanoate + CO2 <=> (2S)-2-Isopropyl-3-oxosuccinate (R01652). Non-enzymatic.

Ectoine biosynthesis, aspartate => ectoine (module M00033, complete in this genome):
1) L-Aspartate => 4-Phospho-L-aspartate. ATP + L-Aspartate <=> ADP + 4-Phospho-L-aspartate (R00480, EC 2.7.2.4). Catalysed by aspartate kinase: CDO87_12125, CDO87_16150.
2) 4-Phospho-L-aspartate => L-Aspartate 4-semialdehyde. L-Aspartate 4-semialdehyde + Orthophosphate + NADP+ <=> 4-Phospho-L-aspartate + NADPH + H+ (R02291, EC 1.2.1.11). Catalysed by aspartate-semialdehyde dehydrogenase: CDO87_08960.
3) L-Aspartate 4-semialdehyde => L-2,4-Diaminobutanoate. L-Glutamate + L-Aspartate 4-semialdehyde <=> 2-Oxoglutarate + L-2,4-Diaminobutanoate (R06977, EC 2.6.1.76). Catalysed by diaminobutyrate-2-oxoglutarate transaminase: ectB (CDO87_12115).
4) L-2,4-Diaminobutanoate => N(gamma)-Acetyldiaminobutyrate. L-2,4-Diaminobutanoate + Acetyl-CoA <=> N(gamma)-Acetyldiaminobutyrate + CoA (R06978, EC 2.3.1.178). Catalysed by L-2,4-diaminobutyric acid acetyltransferase: ectA (CDO87_12110).
5) N(gamma)-Acetyldiaminobutyrate => Ectoine. N(gamma)-Acetyldiaminobutyrate <=> H2O + Ectoine (R06979, EC 4.2.1.108). Catalysed by L-ectoine synthase: CDO87_12120.

Isoleucine biosynthesis, pyruvate => 2-oxobutanoate (module M00535, partly present):
1) Pyruvate => (R)-2-Methylmalate. Reaction R07399. No gene is listed for this step.
2) (R)-2-Methylmalate => 2-Methylmaleate. (R)-2-Methylmalate <=> 2-Methylmaleate + H2O (R03896, EC 4.2.1.35). Catalysed by 3-isopropylmalate/(R)-2-methylmalate dehydratase large subunit: leuC; 3-isopropylmalate/(R)-2-methylmalate dehydratase small subunit: leuD.
3) 2-Methylmaleate => D-erythro-3-Methylmalate. 2-Methylmaleate + H2O <=> D-erythro-3-Methylmalate (R03898, EC 4.2.1.35). Catalysed by 3-isopropylmalate/(R)-2-methylmalate dehydratase large subunit: leuC; 3-isopropylmalate/(R)-2-methylmalate dehydratase small subunit: leuD.
4) D-erythro-3-Methylmalate => 2-Oxobutanoate. 2-Oxobutanoate + CO2 + NADH + H+ <=> D-erythro-3-Methylmalate + NAD+ (R00994, EC 1.1.1.85). Catalysed by 3-isopropylmalate dehydrogenase: leuB.

Further reactions:
  Links 2-Oxoglutarate + L-Phenylalanine and L-Glutamate + Phenylpyruvate. L-Phenylalanine + 2-Oxoglutarate <=> Phenylpyruvate + L-Glutamate (R00694, EC 2.6.1.1). Catalysed by aspartate aminotransferase: CDO87_02310, CDO87_07195, CDO87_23355; aspartate aminotransferase: CDO87_06875.
  Links 2-Oxoglutarate + L-Tyrosine and L-Glutamate + 3-(4-Hydroxyphenyl)pyruvate. L-Tyrosine + 2-Oxoglutarate <=> 3-(4-Hydroxyphenyl)pyruvate + L-Glutamate (R00734, EC 2.6.1.1). Catalysed by aspartate aminotransferase: CDO87_02310, CDO87_07195, CDO87_23355; aspartate aminotransferase: CDO87_06875.
  2-Oxoglutarate => Succinyl-CoA. 2-Oxoglutarate + CoA + NAD+ <=> Succinyl-CoA + CO2 + NADH + H+ (R08549, EC 1.2.1.105). Catalysed by 2-oxoglutarate dehydrogenase E1 component: CDO87_04440; dihydrolipoyl dehydrogenase: lpdA (CDO87_00215), lpdA (CDO87_04480), lpdA (CDO87_09230), CDO87_26255; 2-oxoglutarate dehydrogenase E2 component (dihydrolipoamide succinyltransferase): CDO87_04445.
  2-Oxoadipate => Glutaryl-CoA. 2-Oxoadipate + CoA + NAD+ <=> Glutaryl-CoA + CO2 + NADH + H+ (R01933, EC 1.2.1.-). Catalysed by dihydrolipoyl dehydrogenase: lpdA, CDO87_26255; 2-oxoglutarate dehydrogenase E2 component (dihydrolipoamide succinyltransferase): CDO87_04445.
  2-Oxoadipate <=> L-2-Aminoadipate. L-2-Aminoadipate + 2-Oxoglutarate <=> 2-Oxoadipate + L-Glutamate (R01939, EC 2.6.1.39). Catalysed by 2-aminoadipate transaminase: CDO87_02360.
  Pyruvate => Acetyl-CoA. Pyruvate + CoA + NAD+ <=> Acetyl-CoA + CO2 + NADH + H+ (R00209, EC 1.2.1.104). Catalysed by pyruvate dehydrogenase E1 component subunit alpha: pdhA (CDO87_01040); pyruvate dehydrogenase E1 component subunit beta: CDO87_01050; pyruvate dehydrogenase E1 component: aceE (CDO87_09240); dihydrolipoyl dehydrogenase: lpdA, CDO87_26255; pyruvate dehydrogenase E2 component (dihydrolipoyllysine-residue acetyltransferase): CDO87_01060, aceF (CDO87_09235).
  3-Methyl-2-oxobutanoic acid => 2-Methylpropanoyl-CoA. 3-Methyl-2-oxobutanoic acid + CoA + NAD+ <=> 2-Methylpropanoyl-CoA + CO2 + NADH + H+ (R01210, EC 1.2.1.25). Catalysed by dihydrolipoyl dehydrogenase: lpdA, CDO87_26255.
  2-Oxobutanoate <=> (S)-2-Aminobutanoate. (S)-2-Aminobutanoate + 2-Oxoglutarate <=> 2-Oxobutanoate + L-Glutamate (R10991, EC 2.6.1.42). Catalysed by branched-chain amino acid aminotransferase: CDO87_04640, CDO87_05125.
  (S)-3-Methyl-2-oxopentanoic acid => (S)-2-Methylbutanoyl-CoA. (S)-3-Methyl-2-oxopentanoic acid + CoA + NAD+ <=> (S)-2-Methylbutanoyl-CoA + CO2 + NADH + H+ (R03171, EC 1.2.1.25). Catalysed by dihydrolipoyl dehydrogenase: lpdA, CDO87_26255.
  Oxaloacetate <=> L-Aspartate. L-Aspartate + 2-Oxoglutarate <=> Oxaloacetate + L-Glutamate (R00355, EC 2.6.1.1). Catalysed by aspartate aminotransferase: CDO87_02310, CDO87_07195, CDO87_23355; aspartate aminotransferase: CDO87_06875.
  alpha-Isopropylmalate => (2R,3S)-3-Isopropylmalate. (2R,3S)-3-Isopropylmalate <=> alpha-Isopropylmalate (R10170, EC 4.2.1.33). Catalysed by 3-isopropylmalate/(R)-2-methylmalate dehydratase large subunit: leuC; 3-isopropylmalate/(R)-2-methylmalate dehydratase small subunit: leuD.
  (2R,3S)-3-Isopropylmalate => 4-Methyl-2-oxopentanoate. (2R,3S)-3-Isopropylmalate + NAD+ <=> 4-Methyl-2-oxopentanoate + CO2 + NADH + H+ (R10052, EC 1.1.1.85). Catalysed by 3-isopropylmalate dehydrogenase: leuB.
  4-Methyl-2-oxopentanoate <=> L-Leucine. L-Leucine + 2-Oxoglutarate <=> 4-Methyl-2-oxopentanoate + L-Glutamate (R01090, EC 2.6.1.42). Catalysed by branched-chain amino acid aminotransferase: CDO87_04640, CDO87_05125.
  4-Methyl-2-oxopentanoate => 3-Methylbutanoyl-CoA. 4-Methyl-2-oxopentanoate + CoA + NAD+ <=> 3-Methylbutanoyl-CoA + CO2 + NADH + H+ (R01651, EC 1.2.1.25). Catalysed by dihydrolipoyl dehydrogenase: lpdA, CDO87_26255.
  L-Alanine <=> Pyruvate. L-Alanine + Glyoxylate <=> Pyruvate + Glycine (R00369, EC 2.6.1.44, 2.6.1.-). Catalysed by alanine-glyoxylate transaminase / serine-glyoxylate transaminase / serine-pyruvate transaminase: CDO87_02415, CDO87_15500, CDO87_15805; 2-aminoadipate transaminase: CDO87_02360.
  2-(2'-Methylthio)ethylmalic acid <=> 3-(2'-Methylthio)ethylmalic acid (R08620, EC 4.2.1.170). Catalysed by 3-isopropylmalate/(R)-2-methylmalate dehydratase large subunit: leuC.
  Links 2-Oxo-5-methylthiopentanoic acid and Homomethionine. 2-Oxo-5-methylthiopentanoic acid + L-Amino acid <=> Homomethionine + 2-Oxo acid (R08622, EC 2.6.1.-). Catalysed by branched-chain amino acid aminotransferase: CDO87_04640, CDO87_05125.
  2-(3'-Methylthio)propylmalic acid <=> 3-(3'-Methylthio)propylmalic acid (R08624, EC 4.2.1.170). Catalysed by 3-isopropylmalate/(R)-2-methylmalate dehydratase large subunit: leuC.
  Links 2-Oxo-6-methylthiohexanoic acid and Dihomomethionine. 2-Oxo-6-methylthiohexanoic acid + L-Amino acid <=> Dihomomethionine + 2-Oxo acid (R08626, EC 2.6.1.-). Catalysed by branched-chain amino acid aminotransferase: CDO87_04640, CDO87_05125.
  2-(4'-Methylthio)butylmalic acid <=> 3-(4'-Methylthio)butylmalic acid (R08628, EC 4.2.1.170). Catalysed by 3-isopropylmalate/(R)-2-methylmalate dehydratase large subunit: leuC.
  2-(5'-Methylthio)pentylmalic acid <=> 3-(5'-Methylthio)pentylmalic acid (R08634, EC 4.2.1.170). Catalysed by 3-isopropylmalate/(R)-2-methylmalate dehydratase large subunit: leuC.
  2-(6'-Methylthio)hexylmalic acid <=> 3-(6'-Methylthio)hexylmalic acid (R08641, EC 4.2.1.170). Catalysed by 3-isopropylmalate/(R)-2-methylmalate dehydratase large subunit: leuC.
  2-(7'-Methylthio)heptylmalic acid <=> 3-(7'-Methylthio)heptylmalic acid (R08645, EC 4.2.1.170). Catalysed by 3-isopropylmalate/(R)-2-methylmalate dehydratase large subunit: leuC.

Modules complete in this genome:
  Valine/isoleucine biosynthesis, pyruvate => valine / 2-oxobutanoate => isoleucine (M00019)
  Ornithine biosynthesis, glutamate => ornithine (M00028)
  Ectoine biosynthesis, aspartate => ectoine (M00033)
  Citrate cycle, first carbon oxidation, oxaloacetate => 2-oxoglutarate (M00010)
  Citrate cycle, second carbon oxidation, 2-oxoglutarate => oxaloacetate (M00011)
  Leucine biosynthesis, 2-oxoisovalerate => 2-oxoisocaproate (M00432)
  Pyruvate oxidation, pyruvate => acetyl-CoA (M00307)
